One subsystem of 1150773.3 (emmamglass/PATHGENN), a genome-scale metabolic model of Streptococcus pyogenes JRS4: 9 reactions and 5 genes.
The model file names no subsystems; reactions are grouped by the subsystem or pathway that their identifiers have in BiGG, VMH, KEGG or MetaCyc, so a group may be only a fragment of its pathway.
Gene identifiers with a prefix, such as spa:M6_Spy1390, appear to be sequence matches in KEGG and can belong to other species.

1. Acetyl-Coa C-Acyltransferase, Putative / 3-Ketoacyl-Coa Thiolase, Putative, EC 2.3.1.16, 2.3.1.9
   Butyryl-CoA + Acetyl-CoA ⇌ 3-Oxohexanoyl-CoA + CoA  (cytosol)
   Genes: spa:M6_Spy1390 or spf:SpyM51432 or spm:spyM18_0136

2. Enoyl-Coa Hydratase (C8:0), EC 4.2.1.17, 4.2.1.74
   (S)-Hydroxyoctanoyl-CoA ⇌ (2E)-Octenoyl-CoA + H2O  (cytosol)
   Genes: dex:HWD60_13890

3. Enoyl-Coa Hydratase (C6:0), EC 4.2.1.-, 4.2.1.17, 4.2.1.74
   (S)-Hydroxyhexanoyl-CoA ⇌ (2E)-Hexenoyl-CoA + H2O  (cytosol)
   Genes: dex:HWD60_13890

4. Enoyl-Coa Hydratase (C14:0), EC 4.2.1.17, 4.2.1.74
   (S)-3-Hydroxytetradecanoyl-CoA ⇌ (2E)-Tetradecenoyl-CoA + H2O  (cytosol)
   Genes: dex:HWD60_13890

5. Enoyl-Coa Hydratase (C12:0), EC 4.2.1.17, 4.2.1.74
   (S)-3-Hydroxydodecanoyl-CoA ⇌ (2E)-Dodecenoyl-CoA + H2O  (cytosol)
   Genes: dex:HWD60_13890

6. Enoyl-Coa Hydratase (C10:0), EC 4.2.1.17, 4.2.1.74
   (S)-Hydroxydecanoyl-CoA ⇌ (2E)-Decenoyl-CoA + H2O  (cytosol)
   Genes: dex:HWD60_13890

7. (3S)-3-Hydroxyacyl-CoA hydro-lyase, EC 4.2.1.-, 4.2.1.134, 4.2.1.17
   (S)-3-Hydroxyacyl-CoA ⇌ trans-2-Enoyl-CoA + H2O  (cytosol)
   Genes: dex:HWD60_13890

8. Enoyl-Coa Hydratase (C16:0), EC 4.2.1.17, 4.2.1.74
   (S)-3-Hydroxyhexadecanoyl-CoA ⇌ (2E)-Hexadecenoyl-CoA + H2O  (cytosol)
   Genes: dex:HWD60_13890

9. Palmitoyl-Coa Deacylase, EC 3.1.2.2, 3.1.2.22
   H2O + Palmitoyl-CoA → CoA + H+ + Palmitate  (cytosol)
   Genes: cyb:CYB_0112

Genes: spa:M6_Spy1390, spf:SpyM51432, spm:spyM18_0136, dex:HWD60_13890, cyb:CYB_0112

Subsystem: Fatty acid elongation